Ascorbate and aldarate metabolism in Natronomonas moolapensis (strain DSM 18674 / JCM 14361 / 8.8.11)
Subsystem of Path2Models BMID000000142162, a genome-scale metabolic model of Natronomonas moolapensis (strain DSM 18674 / JCM 14361 / 8.8.11). It holds 2 reactions and 2 genes.
The model assigns no subsystems; reactions are grouped by the KEGG pathway of their KEGG reaction, so a group may be only a fragment of its pathway. Arrows are two-way because the pipeline did not curate directions.

reaction | equation | compartment | EC | gene rule | PMID
UDP-glucose:NAD+ 6-oxidoreductase | H2O + UDP-D-glucose(2-) + 2 NAD(+) ⇌ 3 H(+) + 2 NADH(2-) + UDP-alpha-D-glucuronate(3-) | intracellular | 1.1.1.22 | aglM [Nmlp_3001] | -
R07677 | H2O + L-ascorbate-6-phosphate ⇌ H(+) + 3-dehydro-L-gulonate 6-phosphate | intracellular | 3.1.1.- | NMLP_RS08035 [Nmlp_2695] | -

Genes: aglM, NMLP_RS08035